Block_7_Print_Model (tkn-tub/bioelectrodynamics): Pentose phosphate pathway
Organism: Homo sapiens
20 reactions and 12 genes.
The model file names no subsystems; reactions are grouped by the subsystem or pathway that their identifiers have in BiGG, VMH, KEGG or MetaCyc, so a group may be only a fragment of its pathway.

1. L-Arabinitol 4-Dehydrogenase, EC 3.1.1.4
   D-Arabitol + NAD+ -> H+ + NADH + L-Xylulose  (cytoplasm)

2. Glucose 6-Phosphate Dehydrogenase
   3 D-Glucose 6-Phosphate + 3 NADP+ -> 3 6-Phospho-D-Glucono-1,5-Lactone + 3 H+ + 3 NADPH  (cytoplasm)
   Genes: G6PD

3. 6-Phosphogluconolactonase, EC 3.1.1.31
   6-Phospho-D-Glucono-1,5-Lactone + H2O -> 6-Phospho-D-Gluconate + H+  (cytoplasm)
   Genes: PGLS

4. Phosphogluconate Dehydrogenase, EC 1.1.1.44
   6-Phospho-D-Gluconate + NADP+ -> CO2 + NADPH + D-Ribulose 5-Phosphate  (cytoplasm)
   Genes: PGD

5. Ribulose 5-Phosphate 3-Epimerase, EC 5.1.3.1
   2 D-Ribulose 5-Phosphate -> 2 D-Xylulose 5-Phosphate  (cytoplasm)
   Genes: RPE

6. Transketolase, EC 2.2.1.1
   Alpha-D-Ribose 5-Phosphate + D-Xylulose 5-Phosphate -> Glyceraldehyde 3-Phosphate + Sedoheptulose 7-Phosphate  (cytoplasm)
   Genes: TKT or TKTL2 or TKTL1

7. Transaldolase, EC 2.2.1.2
   Glyceraldehyde 3-Phosphate + Sedoheptulose 7-Phosphate -> D-Erythrose 4-Phosphate + D-Fructose 6-Phosphate  (cytoplasm)
   Genes: TALDO1

8. Transketolase, EC 2.2.1.1
   D-Erythrose 4-Phosphate + D-Xylulose 5-Phosphate -> D-Fructose 6-Phosphate + Glyceraldehyde 3-Phosphate  (cytoplasm)
   Genes: TKT or TKTL2 or TKTL1

9. Phosphogluconate Dehydrogenase, EC 1.1.1.44
   3 6-Phospho-D-Gluconate + 3 NADP+ -> 3 CO2 + 3 NADPH + 3 D-Ribulose 5-Phosphate  (cytoplasm)
   Genes: PGD

10. 6-Phosphogluconolactonase, EC 3.1.1.31
   3 6-Phospho-D-Glucono-1,5-Lactone + 3 H2O -> 3 6-Phospho-D-Gluconate + 3 H+  (cytoplasm)
   Genes: PGLS

11. Glucose 6-Phosphate Dehydrogenase, EC 1.1.1.49
   D-Glucose 6-Phosphate + NADP+ -> 6-Phospho-D-Glucono-1,5-Lactone + H+ + NADPH  (cytoplasm)
   Genes: G6PD

12. 6-Phosphogluconolactonase, Endoplasmic Reticulum, EC 3.1.1.31
   6-Phospho-D-Glucono-1,5-Lactone + H2O -> 6-Phospho-D-Gluconate + H+  (endoplasmic_reticulum)
   Genes: H6PD

13. Phosphogluconate Dehydrogenase, Endoplasmic Reticulum, EC 1.1.1.44
   6-Phospho-D-Gluconate + NADP+ -> CO2 + NADPH + D-Ribulose 5-Phosphate  (endoplasmic_reticulum)
   Genes: PGD

14. D-Ribose-5-Phosphate Ketol-Isomerase, EC 5.3.1.6
   Alpha-D-Ribose 5-Phosphate -> D-Ribulose 5-Phosphate  (endoplasmic_reticulum)
   Genes: RPIA

15. 2-Deoxy-D-Ribose 1-Phosphate 1, 5-Phosphomutase Ec:5.4.2.7
   2-Deoxy-D-Ribose 1-Phosphate -> 2-Deoxy-D-Ribose 5-Phosphate  (cytoplasm)
   Genes: PGM2

16. Xylitol:NAD Oxidoreductase Pentose And Glucuronate Interconversions, EC 1.1.1.15
   NAD+ + Xylitol -> H+ + NADH + L-Xylulose  (cytoplasm)

17. Ribitol:NAD+ 2-Oxidoreductase Pentose And Glucuronate Interconversions, EC 1.1.1.21
   H+ + NADH + D-Ribose -> NAD+ + D-Ribitol  (cytoplasm)

18. D-Ribulokinase, EC 2.7.1.47
   ATP + D-Ribulose -> ADP + H+ + D-Ribulose 5-Phosphate  (cytoplasm)
   Genes: RBKS

19. Ribose-5-Phosphate Isomerase, EC 5.3.1.6
   Alpha-D-Ribose 5-Phosphate -> D-Ribulose 5-Phosphate  (cytoplasm)
   Genes: RPIA

20. Xylitol Dehydrogenase (D-Xyulose-Forming), EC 1.1.1.9
   NAD+ + Xylitol -> H+ + NADH + D-Xylulose  (cytoplasm)